AGORA2 Streptococcus pneumoniae CDC1873 00: Glutathione metabolism
Organism: Streptococcus pneumoniae CDC1873 00
4 reactions and 2 genes.

- L-cysteinylglycine + H2O -> L-cysteine + Glycine in the cytosol. Alanyl Aminopeptidase (Cys-Gly) (EC 3.4.11.1, 3.4.11.2, 3.4.11.23, 3.4.13.-, 3.4.13.18), encoded by SP187300_RS07240 or SP187300_RS10155. Rhea 28786; KEGG R00899; MetaNetX MNXR95828.
- ATP + L-cysteine + L-glutamate -> ADP + gamma-L-Glutamyl-L-cysteine + H+ + phosphate in the cytosol. Gamma-Glutamylcysteine Synthetase (EC 6.3.2.2), no gene assigned. Rhea 13288; KEGG R00894; MetaNetX MNXR100074.
- ATP + gamma-L-Glutamyl-L-cysteine + Glycine -> ADP + Reduced glutathione + H+ + phosphate in the cytosol. Glutathione Synthetase (EC 6.3.2.3), no gene assigned. Rhea 13560; KEGG R00497; MetaNetX MNXR100450.
- L-cysteinylglycine + L-glutamate -> Reduced glutathione + H2O in the cytosol. Gamma-glutamyltransferase (EC 2.3.2.2), no gene assigned. MetaNetX MNXR31648.

Genes: SP187300_RS07240, SP187300_RS10155